De Novo Triacylglycerol Biosynthesis TG(14:1(9Z)/22:0/22:5(4Z,7Z,10Z,13Z,16Z)) (SMP0020752, PW021627)

Organism: Homo sapiens
Category: Metabolite Pathway / Metabolic

Summary:
A triglyceride (TG, triacylglycerol, TAG, or triacylglyceride) is an ester derived from glycerol and three fatty acids. Triglycerides are the main constituents of body fat in humans and other animals, as well as vegetable fat. They are also present in the blood to enable the bidirectional transference of adipose fat and blood glucose from the liver, and are a major component of human skin oils. (Wikipedia) De novo biosynthesis of triglycerides is also known as the phosphatidic acid pathway, and it is mainly associated with the liver and adipose tissue. All membrane-localized enzymes are coloured dark green in the image. First, dihydroxyacetone phosphate (or glycerone phosphate) from glycolysis is used by the cytosolic enzyme glycerol-3-phosphate dehydrogenase [NAD(+)] to synthesize sn-glycerol 3-phosphate. Second, the mitochondrial outer membrane enzyme glycerol-3-phosphate acyltransferase esterifies an acyl-group to the sn-1 position of sn-glycerol 3-phosphate to form 1-acyl-sn-glycerol 3-phosphate (lysophosphatidic acid or LPA). The next three steps are localized to the endoplasmic reticulum membrane. The enzyme 1-acyl-sn-glycerol-3-phosphate acyltransferase converts LPA into phosphatidic acid (1,2-diacyl-sn-glycerol 3-phosphate) by esterifying an acyl-group to the sn-2 position of the glycerol backbone. Next, magnesium-dependent phosphatidate phosphatase catalyzes the conversion of phosphatidic acid into diacylglycerol. Last, the enzyme diacylglycerol O-acyltransferase synthesizes triacylglycerol from diacylglycerol and a fatty acyl-CoA.

Proteins:
Glycerol-3-phosphate acyltransferase 1, mitochondrial (GPAM, Q9HCL2); Glycerol-3-phosphate dehydrogenase [NAD(+)], cytoplasmic (GPD1, P21695); 1-acyl-sn-glycerol-3-phosphate acyltransferase alpha (AGPAT1, Q99943); Diacylglycerol O-acyltransferase 1 (DGAT1, O75907); Phosphatidate phosphatase LPIN1 (LPIN1, Q14693)

Metabolites:
Coenzyme A; DG(14:1(9Z)/22:0/0:0); Dihydroxyacetone phosphate; Docosanoyl-CoA; Glycerol 3-phosphate; Hydrogen Ion; LPA(14:1(9Z)/0:0); Myristoleoyl-CoA; NAD; NADH; Osbondoyl-CoA; PA(14:1(9Z)/22:0); Phosphate; TG(14:1(9Z)/22:0/22:5(4Z,7Z,10Z,13Z,16Z)); Water

Steps:
1. NADH + Dihydroxyacetone phosphate + Hydrogen Ion => NAD + Glycerol 3-phosphate; catalysed by Glycerol-3-phosphate dehydrogenase [NAD(+)], cytoplasmic (GPD1)
2. Myristoleoyl-CoA + Glycerol 3-phosphate => Coenzyme A + LPA(14:1(9Z)/0:0); catalysed by Glycerol-3-phosphate acyltransferase 1, mitochondrial (GPAM)
3. Docosanoyl-CoA + LPA(14:1(9Z)/0:0) => Coenzyme A + PA(14:1(9Z)/22:0); catalysed by 1-acyl-sn-glycerol-3-phosphate acyltransferase alpha (AGPAT1)
4. Water + PA(14:1(9Z)/22:0) => Phosphate + DG(14:1(9Z)/22:0/0:0); catalysed by Phosphatidate phosphatase LPIN1 (LPIN1)
5. Osbondoyl-CoA + DG(14:1(9Z)/22:0/0:0) => Coenzyme A + TG(14:1(9Z)/22:0/22:5(4Z,7Z,10Z,13Z,16Z)); catalysed by Diacylglycerol O-acyltransferase 1 (DGAT1)

Linked pathways:
Glycolysis via Dihydroxyacetone phosphate

References:
PMID 18238778, PMID 21873652, PMID 16214399, PMID 8944226, PMID 24549054, PMID 7772607, PMID 14702039, PMID 17974005